Pentose and glucuronate interconversions in an organism or community that the file does not name
Subsystem of TBhypo3463 (joshamilton/Hamilton_acI_2017), a genome-scale metabolic model of an organism or community that the file does not name. It holds 5 reactions and 6 genes.
The model file names no subsystems; reactions are grouped by the subsystem or pathway that their identifiers have in BiGG, VMH, KEGG or MetaCyc, so a group may be only a fragment of its pathway.

1. L-Arabinose ketol-isomerase, EC 5.3.1.4
   L-Arabinose <-> L-Ribulose  (cytosol)
   Genes: TBhypo3463_CDS_1600

2. ATP:L-rhamnulose 1-phosphotransferase, EC 2.7.1.5
   L-Lyxulose <-> L-Xylulose 1-phosphate  (cytosol)
   Genes: TBhypo3463_CDS_1411

3. 2,5-dioxopentanoate:NADP+ 5-oxidoreductase, EC 1.2.1.26, 1.2.1.3
   2,5-Dioxopentanoate -> 2-Oxoglutarate  (cytosol)
   Genes: TBhypo3463_CDS_1491 or TBhypo3463_CDS_1561

4. D-Xylose ketol-isomerase, EC 5.3.1.5
   Xylose <-> D-Lyxulose  (cytosol)
   Genes: TBhypo3463_CDS_1368

5. ATP:D-xylulose 5-phosphotransferase, EC 2.7.1.17
   D-Lyxulose <-> D-Xylulose5-phosphate  (cytosol)
   Genes: TBhypo3463_CDS_1496

Genes: TBhypo3463_CDS_1496, TBhypo3463_CDS_1600, TBhypo3463_CDS_1411, TBhypo3463_CDS_1491, TBhypo3463_CDS_1561, TBhypo3463_CDS_1368